One subsystem of AGORA2 Sarcina nov ERR1204023, a genome-scale metabolic model of Sarcina nov ERR1204023, version 2.01: 24 reactions and 13 genes.

1. Cobinamide adenyltransferase, EC 2.5.1.17
   ATP + Cobinamide + H+ <=> Adenosyl cobinamide + triphosphate(5-)  (cytosol)
   Genes: ERR1204023.contigs.RAST.CDS.1974
   MetaNetX MNXR81868

2. Adenosyl cobinamide kinase, EC 2.7.1.156
   Adenosyl cobinamide + ATP => Adenosyl cobinamide phosphate + ADP + H+  (cytosol)
   Genes: ERR1204023.contigs.RAST.CDS.2848
   MetaNetX MNXR81559

3. Adenosyl cobinamide phosphate guanyltransferase, EC 2.7.1.156
   Adenosyl cobinamide phosphate + GTP + H+ => Adenosine-GDP-cobinamide + Diphosphate  (cytosol)
   Genes: ERR1204023.contigs.RAST.CDS.2848
   MetaNetX MNXR356

4. Adenosylcobalamin 5-phosphate synthase, EC 3.1.3.73
   Adenosine-GDP-cobinamide + N1-(alpha-D-ribosyl)-5,6-dimethylbenzimidazole => Adenosylcobalamin + GMP + H+  (cytosol)
   Genes: ERR1204023.contigs.RAST.CDS.2849
   MetaNetX MNXR81563

5. Adenosyl cobinamide kinase (GTP), EC 2.7.1.156
   Adenosyl cobinamide + GTP => Adenosyl cobinamide phosphate + GDP + H+  (cytosol)
   Genes: ERR1204023.contigs.RAST.CDS.2848
   MetaNetX MNXR85460

6. precorrin-8X methylmutase, EC 5.4.1.2
   cobalt-precorrin 8 <=> Cobyrinate  (cytosol)
   Genes: ERR1204023.contigs.RAST.CDS.1301
   MetaNetX MNXR82041

7. Oxygen Independent coproporphyrinogen-III oxidase, EC 1.3.99.22
   2 S-Adenosyl-L-methionine + Coproporphyrinogen III => 2 CO2 + 2 5-Deoxyadenosine + 2 L-methionine + Protoporphyrinogen IX  (cytosol)
   MetaNetX MNXR1273

8. cob(I)yrinic acid a,c-diamide adenosyltransferase, EC 2.5.1.17
   ATP + Cob(I)yrinate a,c diamide + H+ => Adenosyl cobyrinate diamide + triphosphate(5-)  (cytosol)
   Genes: ERR1204023.contigs.RAST.CDS.1974
   MetaNetX MNXR82082

9. adenosylcobyric acid synthase (glutamine-hydrolysing), EC 6.3.5.10
   Adenosyl cobyrinate diamide + 4 ATP + 4 L-glutamine + 4 H2O => adenosyl-cobyric acid + 4 ADP + 4 L-glutamate + 4 H+ + 4 phosphate  (cytosol)
   Genes: ERR1204023.contigs.RAST.CDS.2859
   MetaNetX MNXR81554

10. adenosylcobinamide-phosphate synthase, EC 6.3.1.10
   adenosyl-cobyric acid + 1-Aminopropan-2-ol + ATP => Adenosyl cobinamide + ADP + H+ + phosphate  (cytosol)
   Genes: ERR1204023.contigs.RAST.CDS.2852
   MetaNetX MNXR81553

11. adenosylcobinamide-phosphate synthase, EC 6.3.1.10
   adenosyl-cobyric acid + D-1-Aminopropan-2-ol O-phosphate + ATP => Adenosyl cobinamide phosphate + ADP + H+ + phosphate  (cytosol)
   Genes: ERR1204023.contigs.RAST.CDS.2852
   MetaNetX MNXR469

12. precorrin-3B C17-methyltransferase, EC 2.1.1.131
   S-Adenosyl-L-methionine + Precorrin 3B => S-Adenosyl-L-homocysteine + 3 H+ + Precorrin 4  (cytosol)
   Genes: ERR1204023.contigs.RAST.CDS.1308
   MetaNetX MNXR4114

13. S adenosyl L methionine precorrin 1 C methyltransferase
   S-Adenosyl-L-methionine + Precorrin 1 <=> S-Adenosyl-L-homocysteine + dihydrosirohydrochlorin  (cytosol)
   Genes: ERR1204023.contigs.RAST.CDS.1777
   MetaNetX MNXR6043

14. S adenosyl L methionine uroporphyrinogen III C methyltransferase
   S-Adenosyl-L-methionine + Uroporphyrinogen III <=> S-Adenosyl-L-homocysteine + H+ + Precorrin 1  (cytosol)
   Genes: ERR1204023.contigs.RAST.CDS.1777
   MetaNetX MNXR5475

15. precorrin-2 C20-methyltransferase, EC 2.1.1.130
   S-Adenosyl-L-methionine + dihydrosirohydrochlorin => S-Adenosyl-L-homocysteine + H+ + Precorrin 3 A  (cytosol)
   Genes: ERR1204023.contigs.RAST.CDS.1305
   MetaNetX MNXR4115

16. precorrin-4 C11-methyltransferase, EC 2.1.1.133
   S-Adenosyl-L-methionine + Precorrin 4 => S-Adenosyl-L-homocysteine + H+ + Precorrin 5  (cytosol)
   Genes: ERR1204023.contigs.RAST.CDS.1306
   MetaNetX MNXR4113

17. precorrin-8X methylmutase, EC 5.4.1.2
   H+ + Precorrin 8 => Hydrogenobyrinate  (cytosol)
   Genes: ERR1204023.contigs.RAST.CDS.1301
   MetaNetX MNXR83577

18. alpha-ribazole 5-phosphate phosphatase, EC 3.1.3.-
   N1-(5-Phospho-alpha-D-ribosyl)-5,6-dimethylbenzimidazole + H2O => phosphate + N1-(alpha-D-ribosyl)-5,6-dimethylbenzimidazole  (cytosol)
   MetaNetX MNXR4671

19. sirohydrochlorin cobaltochelatase, irreversible, EC 4.99.1.3
   Co2+ + sirohydrochlorin => cobalt-precorrin 2 + H+  (cytosol)
   Genes: ERR1204023.contigs.RAST.CDS.1300
   MetaNetX MNXR85382

20. precorrin-2 C20-methyltransferase, EC 2.1.1.130
   S-Adenosyl-L-methionine + cobalt-precorrin 2 => S-Adenosyl-L-homocysteine + cobalt-precorrin 3 + H+  (cytosol)
   Genes: ERR1204023.contigs.RAST.CDS.1305
   MetaNetX MNXR82029

21. precorrin-3B C17-methyltransferase, EC 2.1.1.131
   S-Adenosyl-L-methionine + cobalt-precorrin 3 => S-Adenosyl-L-homocysteine + cobalt-precorrin 4  (cytosol)
   Genes: ERR1204023.contigs.RAST.CDS.1308
   MetaNetX MNXR68567

22. precorrin-4 C11-methyltransferase, EC 2.1.1.133
   S-Adenosyl-L-methionine + cobalt-precorrin 4 => S-Adenosyl-L-homocysteine + cobalt-precorrin 5 + H+  (cytosol)
   Genes: ERR1204023.contigs.RAST.CDS.1306
   MetaNetX MNXR68568

23. sirohydrochlorin ferrochelatase, EC 2.1.1.107, 1.3.1.76, 4.99.1.4
   Fe2+ + sirohydrochlorin => 3 H+ + Siroheme  (cytosol)
   Genes: ERR1204023.contigs.RAST.CDS.1300 or ERR1204023.contigs.RAST.CDS.1775
   MetaNetX MNXR69900

24. threonine-phosphate decarboxylase, EC 4.1.1.81
   H+ + L-Threonine O-3-phosphate => D-1-Aminopropan-2-ol O-phosphate + CO2  (cytosol)
   Genes: ERR1204023.contigs.RAST.CDS.2853
   MetaNetX MNXR5061

Subsystem: Vitamin B12 metabolism